maripaludis_filled_KBase_model (PriceLab/probannopy): Peptidoglycan biosynthesis
Organism: an organism or community that the file does not name
4 reactions and 2 genes.
The model file names no subsystems; reactions are grouped by the subsystem or pathway that their identifiers have in BiGG, VMH, KEGG or MetaCyc, so a group may be only a fragment of its pathway.

reaction | equation | compartment | EC | gene rule | PMID
rxn03407_c0: Undecaprenyl diphospho N acetylmuramoyl N acetylglucosamine L alanyl gamma D glutamyl L lysyl D alanyl D alanine ammonia ligase ADP forming | ATP + NH3 + Undecaprenyl-diphospho-N-acetylmuramoyl-(N-acetylglucosamine)-L-alanyl-gamma-D-glutamyl-L-lysyl-D-alanyl-D-alanine → ADP + Phosphate + H+ + Undecaprenyl-diphospho-N-acetylmuramoyl-(N-acetylglucosamine)-L-alanyl-D-isoglutaminyl-L-lysyl-D-alanyl-D-alanine | cytosol_0 | 6.3.5.- | kb|g.575.peg.507 | -
rxn03901_c0: Undecaprenyl-diphosphate phosphohydrolase | H2O + Bactoprenyl diphosphate → Phosphate + 2 H+ + Undecaprenylphosphate | cytosol_0 | 3.6.1.27 | kb|g.575.peg.922 | -
rxn03904_c0: UDP N acetylmuramoyl L alanyl gamma D glutamyl meso 2 6 diaminopimeloyl D alanyl D alanine undecaprenyl phosphate phospho N acetylmuramoyl pentapeptide transferase | UDP-N-acetylmuramoyl-L-alanyl-D-glutamyl-6-carboxy-L-lysyl-D-alanyl- D-alanine + Undecaprenylphosphate → Undecaprenyl-diphospho-N-acetylmuramoyl-L-alanyl-D-glutamyl-meso-2-6-diaminopimeloyl-D-alanyl-D-alanine + UMP | cytosol_0 | 2.7.8.13 | unknown gene | -
rxn03408_c0: UDP N acetyl D glucosamine undecaprenyl diphospho N acetylmuramoyl L alanyl gamma D glutamyl meso 2 6 diaminopimeloyl D alanyl D alanine 4 beta N acetylglucosaminlytransferase | UDP-N-acetylglucosamine + Undecaprenyl-diphospho-N-acetylmuramoyl-L-alanyl-D-glutamyl-meso-2-6-diaminopimeloyl-D-alanyl-D-alanine → Undecaprenyl-diphospho-N-acetylmuramoyl--N-acetylglucosamine-L-ala-D-glu-meso-2-6-diaminopimeloyl-D-ala-D-ala + UDP | cytosol_0 | 2.4.1.227 | unknown gene | -

Genes: kb|g.575.peg.507, kb|g.575.peg.922